superpathway of chorismate metabolism in an organism or community that the file does not name
Subsystem of 2025-01-21-gap-filled-all-independent (C-CoMP-STC/GEM-mit1002), a genome-scale metabolic model of an organism or community that the file does not name. It holds 3 reactions and 2 genes.
The model file names no subsystems; reactions are grouped by the subsystem or pathway that their identifiers have in BiGG, VMH, KEGG or MetaCyc, so a group may be only a fragment of its pathway.

1. 5-demethylubiquinone-8 methyltransferase, EC 2.1.1.64
   S-Adenosyl-L-methionine + 2-Octaprenyl-3-methyl-5-hydroxy-6-methoxy-1,4-benzoquinol <-> S-Adenosyl-homocysteine + H+ + Ubiquinol-8  (cytosol)
   Genes: 2109_gene

2. GTP 7,8-8,9-dihydrolase, EC 3.5.4.16
   H2O + GTP -> Formate + H+ + 7,8-Dihydroneopterin 3'-triphosphate  (cytosol)
   Genes: 3740_gene

3. 1,4-dihydroxy-2-naphthoate octaprenyltransferase, EC 2.5.1.74
   1-4-Dihydroxy-2-naphthoate + Farnesylfarnesylgeraniol -> CO2 + PPi + 2-Demethylmenaquinol 8  (cytosol)